One subsystem of iIT341 (SBRG/bigg_models), a genome-scale metabolic model of Helicobacter pylori 26695: 4 reactions and 4 genes.

1. IMP dehydrogenase, EC 1.1.1.205
   H2O + NAD+ + IMP -> NADH + H+ + Xanthosine 5'-phosphate  (cytosol)
   Genes: HP0829

2. GMP synthase, EC 6.3.5.2
   L-Glutamine + Xanthosine 5'-phosphate + H2O + ATP -> GMP + 2 H+ + L-Glutamate + AMP + Diphosphate  (cytosol)
   Genes: HP0409

3. Guanylate kinase (GMP:ATP), EC 2.7.4.8
   GMP + ATP <-> GDP + ADP  (cytosol)
   Genes: HP0321

4. Nucleoside-diphosphate kinase (ATP:GDP), EC 2.7.4.6
   ATP + GDP <-> ADP + GTP  (cytosol)
   Genes: HP0198

Genes: HP0321, HP0409, HP0829, HP0198

Subsystem: GTP de novo Synthesis